One subsystem of TBE6-bin-05_model_KBase_model (celawson87/reverseEcology), a genome-scale metabolic model of an organism or community that the file does not name: 10 reactions and 10 genes.
The model file names no subsystems; reactions are grouped by the subsystem or pathway that their identifiers have in BiGG, VMH, KEGG or MetaCyc, so a group may be only a fragment of its pathway.

1. Deamido-NAD+:L-glutamine amido-ligase (AMP-forming), EC 6.3.5.1
   H2O + ATP + L-Glutamine + Deamido-NAD → NAD + PPi + AMP + L-Glutamate + 2 H+  (cytosol_0)
   Genes: TBE6-bin-05.genome.CDS.2212

2. N-Ribosylnicotinamide:orthophosphate ribosyltransferase, EC 2.4.2.1
   Phosphate + N-Ribosylnicotinamide ⇌ H+ + Nicotinamide + Ribose 1-phosphate  (cytosol_0)
   Genes: TBE6-bin-05.genome.CDS.2179

3. Nicotinate D-ribonucleoside:orthophosphate ribosyltransferase, EC 2.4.2.1
   Phosphate + Nicotinate D-ribonucleoside ⇌ H+ + Niacin + Ribose 1-phosphate  (cytosol_0)
   Genes: TBE6-bin-05.genome.CDS.2179

4. NADPH:NAD+ oxidoreductase (B-specific), EC 1.6.1.1, 1.6.1.2, 1.6.1.3
   NAD + NADPH ⇌ NADH + NADP  (cytosol_0)
   Genes: ((TBE6-bin-05.genome.CDS.2751 or TBE6-bin-05.genome.CDS.2750)) or ((TBE6-bin-05.genome.CDS.2752))

5. ATP:N-ribosylnicotinamide 5'-phosphotransferase, EC 2.7.1.22
   ATP + N-Ribosylnicotinamide ⇌ ADP + H+ + Nicotinamide ribonucleotide  (cytosol_0)
   Genes: TBE6-bin-05.genome.CDS.2514

6. ATP:NAD+ 2'-phosphotransferase, EC 2.7.1.23
   ATP + NAD ⇌ NADP + ADP + H+  (cytosol_0)
   Genes: TBE6-bin-05.genome.CDS.2759

7. L aspartate oxygen oxidoreductase, EC 1.4.3.16
   O2 + L-Aspartate → H2O2 + H+ + Iminoaspartate  (cytosol_0)
   Genes: TBE6-bin-05.genome.CDS.2381

8. glycerone phosphate iminosuccinate alkyltransferase cyclizing, EC 2.5.1.72
   Glycerone-phosphate + Iminoaspartate → 2 H2O + Phosphate + Quinolinate  (cytosol_0)
   Genes: TBE6-bin-05.genome.CDS.2890

9. Nicotinate nucleotide pyrophosphate phosphoribosyltransferase carboxylating, EC 2.4.2.19
   H+ + PRPP + Quinolinate → CO2 + PPi + Nicotinate ribonucleotide  (cytosol_0)
   Genes: TBE6-bin-05.genome.CDS.2380

10. deamido NAD ammonia ligase AMP forming, EC 6.3.1.5, 6.3.5.1
   ATP + NH3 + Deamido-NAD → NAD + PPi + AMP + 2 H+  (cytosol_0)
   Genes: TBE6-bin-05.genome.CDS.2212

Genes: TBE6-bin-05.genome.CDS.2890, TBE6-bin-05.genome.CDS.2212, TBE6-bin-05.genome.CDS.2380, TBE6-bin-05.genome.CDS.2179, TBE6-bin-05.genome.CDS.2751, TBE6-bin-05.genome.CDS.2750, TBE6-bin-05.genome.CDS.2752, TBE6-bin-05.genome.CDS.2514, TBE6-bin-05.genome.CDS.2759, TBE6-bin-05.genome.CDS.2381

Subsystem: Nicotinate and nicotinamide metabolism